One subsystem of AGORA2 Klebsiella pneumoniae subsp pneumoniae ST258 K26BO, a genome-scale metabolic model of Klebsiella pneumoniae subsp pneumoniae ST258 K26BO, version 2.01: 14 reactions and 39 genes.
Reactions are grouped by the subsystem they have in other AGORA2 strains.

reaction | equation | compartment | EC | gene rule | PMID
S Propane 1 2 diol dehydratase | (S)-propane-1,2-diol -> H2O + Propanal | cytoplasm | 4.2.1.28 | BN426_RS12640 or BN426_RS22255 or WP_002915744.1 or WP_002917676.1 or BN426_RS12650 or WP_002915750.1 or BN426_RS22245 or BN426_RS22250 or WP_002915746.1 or BN426_RS12645 | -
1,3-propanediol dehydrogenase | 3-Hydroxypropanal + H+ + NADH -> Propane-1,3-diol + NAD+ | cytoplasm | 1.1.1.202 | - | -
2-Hydroxybutyrate:NAD+ Oxidoreductase | 2-Hydroxybutyrate + NAD+ <-> 2-Oxobutanoate + H+ + NADH | cytoplasm | 1.1.1.27 | BN426_RS23935 or BN426_RS15715 or WP_002904491.1 | -
2-Oxobutanoate formate lyase | 2-Oxobutanoate + CoA -> Formate + Propanoyl-CoA | cytoplasm | 2.3.1.54 | BN426_RS19470 or BN426_RS10650 or BN426_RS20970 | -
2-Methylcitrate Synthase | H2O + Oxaloacetate + Propanoyl-CoA -> 2-methylcitrate(3-) + CoA + H+ | cytoplasm | 2.3.3.5 | BN426_RS07150 | -
Propanoyl-CoA:FAD 2,3-oxidoreductase | FAD + Propanoyl-CoA <-> FADH2 + acryloyl-CoA(4-) | cytoplasm | - | BN426_RS22735 or BN426_RS22725 | -
Phosphate acetyltransferase | phosphate + Propanoyl-CoA -> CoA + Propanoyl phosphate | cytoplasm | 2.3.1.8 | WP_004228005.1 or BN426_RS18540 or WP_002913196.1 | -
Propionate kinase | ADP + Propanoyl phosphate <-> ATP + Propionate | cytoplasm | 2.7.2.1 | BN426_RS18545 or WP_002913195.1 or BN426_RS24215 or WP_002915859.1 or BN426_RS24215 or BN426_RS05810 or BN426_RS24215 or WP_002915859.1 | -
Acetate Coenzyme A Ligase (ADP-Forming) | ATP + CoA + Propionate -> ADP + phosphate + Propanoyl-CoA | cytoplasm | 6.2.1.13 | unknown gene and (WP_002885145.1 or BN426_RS21200) | -
S 2 Methyl 3 oxopropanoyl CoA pyruvate carboxyltransferase | (S)-methylmalonyl-CoA(5-) + Pyruvate <-> Oxaloacetate + Propanoyl-CoA | cytoplasm | - | BN426_RS17940 or WP_002886928.1 | -
Malonyl CoA pyruvate carboxytransferase | Malonyl-CoA + Pyruvate <-> Acetyl-CoA + Oxaloacetate | cytoplasm | - | WP_002886928.1 or BN426_RS17940 | -
3-Hydroxypropionate Dehydrogenase | 3-hydroxypropionate + NAD+ <-> H+ + 3-oxopropanoate + NADH | cytoplasm | 1.1.1.59 | BN426_RS24925 | -
3-Oxopropanoate:NADP+ oxidoreductase (decarboxylating, CoA-acetylating) | CoA + 3-oxopropanoate + NADP+ <-> H+ + Malonyl-CoA + NADPH | cytoplasm | - | BN426_RS08110 or WP_002913227.1 or WP_002920570.1 or BN426_RS08695 or WP_002905425.1 | -
Acetoacetyl Coenzyme A:Acetate Coa-Transferase | Acetoacetate + ATP + CoA -> Acetoacetyl-CoA + AMP + Diphosphate | cytoplasm | 6.2.1.16 | unknown gene and (BN426_RS24060 or WP_002910904.1) | -

Subsystem: Propanoate metabolism